GCF_000020425.1-checkpoint (canc1993/cheshire-gapfilling): Reactions with no subsystem
Organism: an organism or community that the file does not name
16 reactions and 12 genes.

- O-Acetyl-L-serine + Thiosulfate → Acetate + S-Sulfo-L-cysteine in the cytosol. CYSS2 (EC 2.5.1.47), encoded by WP_012578277.1.
- L-Glutamate + Mercaptopyruvate → 2-Oxoglutarate + L-Cysteine in the cytosol. Cysteine transaminase irreversible (EC 2.6.1.3), encoded by G_WP_012576903_1 or WP_012578526.1.
- L-Cysteine + O-Succinyl-L-homoserine → H+ + Succinate + L Cystathionine in the cytosol. O succinylhomoserine lyase  L cysteine, encoded by WP_012577137.1.
- H2O + L Cystathionine → 2-Oxobutanoate + L-Cysteine + Ammonium in the cytosol. Cystathionine g lyase, encoded by WP_012577137.1.
- 0.000215957 10-Formyltetrahydrofolate + 0.497466 L-Alanine + 0.000215957 S-Adenosyl-L-methionine + 0.286451 L-Arginine + 0.233442 L-Asparagine + 0.233442 L-Aspartate + 52.4155 ATP + 0.00504062 Calcium + 0.00504062 Chloride + 0.000557809 CoA + 9.68419e-05 Co2+ + 0.129292 CTP + 0.000686609 Cu2+ + 0.0886878 L-Cysteine + 0.0253397 DATP + 0.0261638 DCTP + 0.0261638 DGTP + 0.0253397 DTTP + 0.000215957 FAD + 0.00650293 Fe2+ + 0.00756142 Fe3+ + 0.254849 L-Glutamine + 0.254849 L-Glutamate + 0.59329 Glycine + 0.208303 GTP + 47.0666 H2O + 0.0917461 L-Histidine + 0.281354 L-Isoleucine + 0.189029 Potassium + 0.436303 L-Leucine + 0.332324 L-Lysine + 0.148832 L-Methionine + 0.00840103 Magnesium + 0.000215957 5,10-Methylenetetrahydrofolate + 0.000669178 Mn2+ + 9.68419e-05 Menaquinol 8 + 0.00177318 NAD+ + 0.000432883 NADP+ + 0.179414 L-Phenylalanine + 0.214074 L-Proline + 0.000215957 Pyridoxal 5'-phosphate + 0.000215957 Riboflavin + 0.208977 L-Serine + 0.004201 Sulfate + 0.000215957 5,6,7,8-Tetrahydrofolate + 0.000215957 Thiamine diphosphate + 0.245675 L-Threonine + 0.0550478 L-Tryptophan + 0.133541 L-Tyrosine + 0.0968419 Undecaprenyl-diphospho-N-acetylmuramoyl-(N-acetylglucosamine)-L-ala-D-glu-meso-2,6-diaminopimeloyl-D-ala-D-ala + 0.139553 UTP + 0.409798 L-Valine + 0.000330231 Zinc → 52.2462 ADP + 52.2462 H+ + 52.242 Phosphate + 0.749462 Diphosphate in the cytosol. Biomass reaction, no gene assigned.
- H2O + L Cystathionine → L-Homocysteine + Ammonium + Pyruvate in the cytosol. Cystathionine b lyase, encoded by WP_012577137.1.
- H+ + NADPH + Flavodoxin (oxidized) - obsolete → NADP+ + Flavodoxin (reduced) - obsolete in the cytosol. Flavodoxin reductase (NADPH) (EC 1.19.1.1, 1.19.1.), no gene assigned.
- Glutaredoxin (oxidized) + 2 Reduced glutathione → Glutaredoxin (reduced) + Oxidized glutathione in the cytosol. Glutaredoxin reductase (EC 1.8.4.2), no gene assigned.
- H+ + Bicarbonate ⇌ Carbonic acid in the cytosol. Carboxylic acid dissociation, no gene assigned.
- (S)-2-Acetolactate + H+ + NADPH → (R)-2,3-Dihydroxy-3-methylbutanoate + NADP+ in the cytosol. Acetohydroxy acid isomeroreductase (EC 1.1.1.86), encoded by G_WP_012576581_1 or WP_012576586.1.
- 3-Phospho-D-glyceroyl phosphate + ADP ⇌ 3-Phospho-D-glycerate + ATP in the cytosol. Phosphoglycerate kinase, encoded by WP_012577436.1.
- D-Glucose 6-phosphate + H2O → D-Glucose + Phosphate in the cytosol. PPGKr (EC 3.1.3.9), encoded by WP_012577115.1.
- H2O + Phosphonate → H2 + Phosphate in the periplasm. Phosphonate hydrogenase (periplasm), encoded by WP_012576590.1.
- L-Glutamate + N-Succinyl-2-L-amino-6-oxoheptanedioate → 2-Oxoglutarate + N-Succinyl-LL-2,6-diaminoheptanedioate in the cytosol. Succinyldiaminopimelate transaminase (EC 2.6.1.17), encoded by WP_012578165.1.
- 2 S-Adenosyl-L-methionine + Coproporphyrinogen III + 2 NADPH + 2 Ferredoxin (oxidized form 4:2) → 2 CO2 + 2 5'-Deoxyadenosine + 2 H+ + 2 L-Methionine + 2 NADP+ + Protoporphyrinogen IX + 2 Ferredoxin (reduced form 4:2) in the cytosol. Oxygen Independent coproporphyrinogen-III oxidase, encoded by WP_012577805.1.
- H+ + NADH + 2 NADP+ + Ferredoxin (reduced form 4:2) → NAD+ + 2 NADPH + Ferredoxin (oxidized form 4:2) in the cytosol. Ferredoxin : nadp reductase, encoded by WP_012577801.1.

Genes: WP_012577805.1, WP_012578277.1, G_WP_012576903_1, WP_012578526.1, WP_012577137.1, WP_012577801.1, G_WP_012576581_1, WP_012576586.1, WP_012577436.1, WP_012577115.1, WP_012576590.1, WP_012578165.1